A KEGG organism pathway
Organism: Methanobacterium sp. MZ-A1 (Prokaryotes > Archaea > Methanobacteriota > Methanobacterium)
Projected from a reference pathway through KEGG orthologs, so not all of it need apply to this organism.

Genes:
  BK008_06365: chemotaxis protein CheR [K13924; EC 2.1.1.80, 3.1.1.61]

This pathway is Bacterial chemotaxis - Methanobacterium sp. MZ-A1.
KEGG pathway metn02030
Class: Cellular Processes > Cell motility
